Transport in an organism or community that the file does not name
Subsystem of SRR9275565.asm1 (Gibbons-Lab/2021_microbiome_course_data), a genome-scale metabolic model of an organism or community that the file does not name. It holds 158 reactions and 82 genes.
The model file names no subsystems; reactions are grouped by the subsystem or pathway that their identifiers have in BiGG, VMH, KEGG or MetaCyc, so a group may be only a fragment of its pathway.

1. 2 Phosphoglycolate transport inout via proton symport (2PGLYCt6)
   2-Phosphoglycolate [extracellular space] + H+ [extracellular space] <=> 2-Phosphoglycolate [cytosol] + H+ [cytosol]

2. 3  AMP transport inout via proton symport (3AMPt6)
   3 AMP [extracellular space] + H+ [extracellular space] => 3 AMP [cytosol] + H+ [cytosol]

3. 3  CMP transport in via proton symport (3CMPt6)
   3 CMP [extracellular space] + H+ [extracellular space] => 3 CMP [cytosol] + H+ [cytosol]

4. 3 methylbutanoic acid transport H symport (3MBAt6)
   3 methylbutanoic acid [cytosol] + H+ [cytosol] <=> 3 methylbutanoic acid [extracellular space] + H+ [extracellular space]

5. 3  UMP transport in via proton symport (3UMPt6)
   3 UMP [extracellular space] + H+ [extracellular space] => 3 UMP [cytosol] + H+ [cytosol]

6. MNXR68734 (4HBAt)
   4-Hydroxy-benzyl alcohol [extracellular space] <=> 4-Hydroxy-benzyl alcohol [cytosol]

7. Trans-4-Hydroxy-L-proline transport (transport mechanism unknown - evidence from biolog data) (4HPRO_LT_Et)
   Trans 4 Hydroxy L proline [extracellular space] <=> Trans 4 Hydroxy L proline [cytosol]

8. Dipeptide transport via ABC system ala-gln (ALAGLNtr)
   Ala-Gln [extracellular space] + ATP [cytosol] + H2O [cytosol] => ADP [cytosol] + Ala-Gln [cytosol] + H+ [cytosol] + Phosphate [cytosol]
   Genes: k141_336_134

9. Dipeptide transport via ABC system ala-gly (ALAGLYtr)
   L-alanylglycine [extracellular space] + ATP [cytosol] + H2O [cytosol] => ADP [cytosol] + L-alanylglycine [cytosol] + H+ [cytosol] + Phosphate [cytosol]
   Genes: k141_336_134

10. Dipeptide transport via ABC system ala-his (ALAHIStr)
   Ala-His [extracellular space] + ATP [cytosol] + H2O [cytosol] => ADP [cytosol] + Ala-His [cytosol] + H+ [cytosol] + Phosphate [cytosol]
   Genes: k141_336_134

11. Dipeptide transport via ABC system ala-leu (ALALEUt)
   Ala-Leu [extracellular space] + ATP [cytosol] + H2O [cytosol] => ADP [cytosol] + Ala-Leu [cytosol] + H+ [cytosol] + Phosphate [cytosol]
   Genes: k141_336_134

12. Dipeptide transport via ABC system ala-thr (ALATHRtr)
   Ala-L-Thr-L [extracellular space] + ATP [cytosol] + H2O [cytosol] => ADP [cytosol] + Ala-L-Thr-L [cytosol] + H+ [cytosol] + Phosphate [cytosol]
   Genes: k141_336_134

13. L-alanine transport via ABC system (ALAabc)
   L-Alanine [extracellular space] + ATP [cytosol] + H2O [cytosol] => ADP [cytosol] + L-Alanine [cytosol] + H+ [cytosol] + Phosphate [cytosol]
   Genes: k141_350_77 or k141_668_102 or k141_843_31 or k141_894_110

14. L-arabinose transport via proton symport (ARBt2r)
   L-Arabinose [extracellular space] + H+ [extracellular space] => L-Arabinose [cytosol] + H+ [cytosol]
   Genes: k141_369_47 or k141_628_23

15. L asparagine reversible transport via proton symport (ASNt2r)
   L-Asparagine [extracellular space] + H+ [extracellular space] => L-Asparagine [cytosol] + H+ [cytosol]
   Genes: k141_462_51

16. Arsenate transporter (ASO4t)
   Arsenate [cytosol] => Arsenate [extracellular space]

17. L-aspartate transport via ABC system (ASPabc), EC 3.6.3.21
   L-Aspartate [extracellular space] + ATP [cytosol] + H2O [cytosol] => ADP [cytosol] + L-Aspartate [cytosol] + H+ [cytosol] + Phosphate [cytosol]
   Genes: k141_350_77 or k141_369_9 or k141_668_102 or k141_843_33 or k141_894_110

18. L aspartate reversible transport via proton symport (ASPt2r)
   L-Aspartate [extracellular space] + H+ [extracellular space] => L-Aspartate [cytosol] + H+ [cytosol]
   Genes: k141_462_51

19. Biotin ABC transporter (BTNt)
   ATP [cytosol] + Biotin [extracellular space] + H2O [cytosol] => ADP [cytosol] + Biotin [cytosol] + H+ [cytosol] + Phosphate [cytosol]
   Genes: k141_462_55 and k141_628_124

20. Calcium efflux  via ABC system (CA2abc1), EC 3.6.3.8
   ATP [cytosol] + Calcium [cytosol] + H2O [cytosol] => ADP [cytosol] + Calcium [extracellular space] + H+ [cytosol] + Phosphate [cytosol]
   Genes: k141_1147_157

21. Cytochrome c peroxidase (CCPpp)
   2 Ferrocytochrome c C42H53FeN8O6S2 [cytosol] + Hydrogen peroxide [periplasm] => 2 Ferricytochrome c C42H52FeN8O6S2 [cytosol] + 2 H2O [periplasm]

22. Cadmium transport out via ABC system (CD2abc1), EC 3.6.3.3, 3.6.3.46
   ATP [cytosol] + Cadmium [cytosol] + H2O [cytosol] => ADP [cytosol] + Cadmium [extracellular space] + H+ [cytosol] + Phosphate [cytosol]
   Genes: k141_1194_108 or k141_534_91

23. Choline transport via ABC system (CHLabc)
   ATP [cytosol] + Choline [extracellular space] + H2O [cytosol] => ADP [cytosol] + Choline [cytosol] + H+ [cytosol] + Phosphate [cytosol]
   Genes: k141_627_52 or (k141_668_184 and k141_712_130)

24. Choline sulfate transport in via ABC system (CHOLSabc_1)
   ATP [cytosol] + Choline sulfate [extracellular space] + H2O [cytosol] => ADP [cytosol] + Choline sulfate [cytosol] + H+ [cytosol] + Phosphate [cytosol]
   Genes: k141_627_52

25. L-carnitine transport via ABC system (CRNabc)
   ATP [cytosol] + L-Carnitine [extracellular space] + H2O [cytosol] => ADP [cytosol] + L-Carnitine [cytosol] + H+ [cytosol] + Phosphate [cytosol]
   Genes: k141_627_52

26. Chromate transport out via proton antiport (CRO4t3)
   Chromate [cytosol] + H+ [extracellular space] => Chromate [extracellular space] + H+ [cytosol]
   Genes: k141_582_63

27. Cytosine transport in via proton symport (CSNt2)
   Cytosine [extracellular space] + H+ [extracellular space] => Cytosine [cytosol] + H+ [cytosol]

28. L-cysteine transport via ABC system (CYSabc), EC 3.6.3.21
   ATP [cytosol] + L-Cysteine [extracellular space] + H2O [cytosol] => ADP [cytosol] + L-Cysteine [cytosol] + H+ [cytosol] + Phosphate [cytosol]
   Genes: k141_350_77 or k141_369_9 or k141_668_102 or k141_894_110

29. Major Facilitator(MFS) TCDB:2.A.1.14.6 (Clt)
   Chloride [extracellular space] <=> Chloride [cytosol]
   Genes: k141_1162_86

30. D-alanine transport via proton symport (DALAt2r)
   D-Alanine [extracellular space] + H+ [extracellular space] => D-Alanine [cytosol] + H+ [cytosol]
   Genes: k141_388_70

31. Dodecanoate transport via proton symport (DDCAt2pp)
   Dodecanoate (n-C12:0) [periplasm] + H+ [periplasm] => Dodecanoate (n-C12:0) [cytosol] + H+ [cytosol]

32. Dipeptide transport via ABC system  ala asp (DIPEPabc1)
   Ala L asp L [extracellular space] + ATP [cytosol] + H2O [cytosol] => ADP [cytosol] + Ala L asp L [cytosol] + H+ [cytosol] + Phosphate [cytosol]
   Genes: k141_336_134

33. Dipeptide transport via ABC system  gly glu (DIPEPabc10)
   ATP [cytosol] + Gly glu L [extracellular space] + H2O [cytosol] => ADP [cytosol] + Gly glu L [cytosol] + H+ [cytosol] + Phosphate [cytosol]
   Genes: k141_336_134

34. Dipeptide transport via ABC system  met ala (DIPEPabc12)
   ATP [cytosol] + H2O [cytosol] + Met L ala L C8H16N2O3S [extracellular space] => ADP [cytosol] + H+ [cytosol] + Met L ala L C8H16N2O3S [cytosol] + Phosphate [cytosol]
   Genes: k141_336_134

35. Dipeptide transport via ABC system  gly asp (DIPEPabc13)
   ATP [cytosol] + Gly asp L [extracellular space] + H2O [cytosol] => ADP [cytosol] + Gly asp L [cytosol] + H+ [cytosol] + Phosphate [cytosol]
   Genes: k141_336_134

36. Dipeptide transport via ABC system  gly pro L (DIPEPabc14)
   ATP [cytosol] + Gly pro L C7H12N2O3 [extracellular space] + H2O [cytosol] => ADP [cytosol] + Gly pro L C7H12N2O3 [cytosol] + H+ [cytosol] + Phosphate [cytosol]
   Genes: k141_336_134

37. Dipeptide transport via ABC system  cgly (DIPEPabc15)
   ATP [cytosol] + Cys Gly [extracellular space] + H2O [cytosol] => ADP [cytosol] + Cys Gly [cytosol] + H+ [cytosol] + Phosphate [cytosol]
   Genes: k141_336_134

38. Dipeptide transport via ABC system  ala glu (DIPEPabc3)
   Ala L glu L [extracellular space] + ATP [cytosol] + H2O [cytosol] => ADP [cytosol] + Ala L glu L [cytosol] + H+ [cytosol] + Phosphate [cytosol]
   Genes: k141_336_134

39. Dipeptide transport via ABC system  gly asn (DIPEPabc8)
   ATP [cytosol] + Gly asn L [extracellular space] + H2O [cytosol] => ADP [cytosol] + Gly asn L [cytosol] + H+ [cytosol] + Phosphate [cytosol]
   Genes: k141_336_134

40. 5-Deoxy-D-ribose transport by diffusion (DRIBtex_1)
   5'-deoxyribose [cytosol] => 5'-deoxyribose [extracellular space]

41. D-serine transport via proton symport (DSERt2)
   H+ [extracellular space] + D-Serine [extracellular space] => H+ [cytosol] + D-Serine [cytosol]
   Genes: k141_388_70

42. 1-deoxy-d-xyluose transport (DXYLUDtex)
   1-deoxy-D-xylulose [extracellular space] <=> 1-deoxy-D-xylulose [periplasm]

43. Iron (II) transport via ABC system (FE2abc)
   ATP [cytosol] + Fe2+ [extracellular space] + H2O [cytosol] => ADP [cytosol] + Fe2+ [cytosol] + H+ [cytosol] + Phosphate [cytosol]
   Genes: k141_1001_61 or k141_462_55 or k141_712_5 or (k141_1001_61 and k141_176_37)

44. Iron (III) transport via ABC system (FE3abc), EC 3.6.3.30
   ATP [cytosol] + Iron (Fe3+) [extracellular space] + H2O [cytosol] => ADP [cytosol] + Iron (Fe3+) [cytosol] + H+ [cytosol] + Phosphate [cytosol]
   Genes: k141_1001_61 or k141_176_36 or k141_176_37 or k141_627_22 or k141_628_121 or k141_668_102 or k141_755_54 or (k141_1001_61 and k141_176_37) or (k141_1001_61 and k141_627_22) or (k141_176_36 and k141_176_37) or (k141_176_36 and k141_627_22) or (k141_176_37 and k141_668_102) or (k141_627_22 and k141_668_102)

45. Iron  III  dicitrate transport via ABC system (FEDCabc)
   ATP [cytosol] + 2 Citrate [extracellular space] + Iron (Fe3+) [extracellular space] + H2O [cytosol] => ADP [cytosol] + 2 Citrate [cytosol] + Iron (Fe3+) [cytosol] + H+ [cytosol] + Phosphate [cytosol]
   Genes: k141_176_36 or k141_628_146 or k141_628_41 or (k141_1085_83 and k141_176_37) or (k141_176_36 and k141_176_37) or (k141_176_37 and k141_628_146)

46. D-fructose transport in via proton symport (periplasm) (FRUt3)
   D-Fructose [periplasm] + H+ [periplasm] => D-Fructose [cytosol] + H+ [cytosol]
   Genes: k141_656_39

47. L-Fucose transport (transport mechanism unknown - evidence from biolog data) (FUC_L_Et)
   L-Fucose [extracellular space] <=> L-Fucose [cytosol]

48. Galactarate transport in via proton symport (GALCTRt2)
   D Galactarate [extracellular space] + H+ [extracellular space] => D Galactarate [cytosol] + H+ [cytosol]

49. D-Galactarate transport (transport mechanism unknown - evidence from biolog data) (GALCT_D_Et)
   D-Galactarate [extracellular space] <=> D-Galactarate [cytosol]

50. Galactitol transport via PEP:Pyr PTS (GALTpts)
   Galactitol [extracellular space] + Phosphoenolpyruvate [cytosol] => Galactitol 1-phosphate [cytosol] + Pyruvate [cytosol]
   Genes: k141_336_35

51. Galactose transport via PTS (GALpts)
   D-Galactose [extracellular space] + Phosphoenolpyruvate [cytosol] <=> D-Galactose 6-phosphate [cytosol] + Pyruvate [cytosol]

52. D-galacturonate transport via proton symport, reversible (GALURt2r)
   D-Galacturonate [extracellular space] + H+ [extracellular space] => D-Galacturonate [cytosol] + H+ [cytosol]
   Genes: k141_336_33

53. D galactose transport in via proton symport (GALt2)
   D-Galactose [extracellular space] + H+ [extracellular space] => D-Galactose [cytosol] + H+ [cytosol]
   Genes: k141_369_47 or k141_628_23 or k141_894_125

54. Glucomannan transport via ABC system (GLCMAN4abc)
   ATP [cytosol] + Glucomannan (n=4 repeat units, glc beta-1,4 man) [extracellular space] + H2O [cytosol] => ADP [cytosol] + Glucomannan (n=4 repeat units, glc beta-1,4 man) [cytosol] + H+ [cytosol] + Phosphate [cytosol]

55. Glucomannan transport via ABC system (GLCMAN6abc)
   ATP [cytosol] + Glucomannan (n=6 repeat units, glc beta-1,4 man) [extracellular space] + H2O [cytosol] => ADP [cytosol] + Glucomannan (n=6 repeat units, glc beta-1,4 man) [cytosol] + H+ [cytosol] + Phosphate [cytosol]

56. D-glucuronate transport via proton symport, reversible (GLCURt2r)
   D-Glucuronate [extracellular space] + H+ [extracellular space] => D-Glucuronate [cytosol] + H+ [cytosol]
   Genes: k141_336_33

57. L-glutamine transport via ABC system (GLNabc), EC 3.6.3.21
   ATP [cytosol] + L-Glutamine [extracellular space] + H2O [cytosol] => ADP [cytosol] + L-Glutamine [cytosol] + H+ [cytosol] + Phosphate [cytosol]
   Genes: k141_350_77 or k141_369_9 or k141_668_102 or k141_668_162 or k141_843_33 or k141_894_110

58. Glucan transport via ATP transporter (GLUCAN2abc)
   ATP [cytosol] + Beta-1,3/1,4-glucan (Barley, n=6, Glc beta1->3,4 Glc) [extracellular space] + H2O [cytosol] => ADP [cytosol] + Beta-1,3/1,4-glucan (Barley, n=6, Glc beta1->3,4 Glc) [cytosol] + H+ [cytosol] + Phosphate [cytosol]
   Genes: k141_628_146

59. Glucan transport via ATP transporter (GLUCANabc)
   ATP [cytosol] + Beta-1,3/1,4-glucan (Barley, n=4, Glc beta1->3,4 Glc) [extracellular space] + H2O [cytosol] => ADP [cytosol] + Beta-1,3/1,4-glucan (Barley, n=4, Glc beta1->3,4 Glc) [cytosol] + H+ [cytosol] + Phosphate [cytosol]
   Genes: k141_628_146

60. L-glutamate transport via ABC system (GLUabc), EC 3.6.3.21
   ATP [cytosol] + L-Glutamate [extracellular space] + H2O [cytosol] => ADP [cytosol] + L-Glutamate [cytosol] + H+ [cytosol] + Phosphate [cytosol]
   Genes: k141_350_77 or k141_369_9 or k141_668_102 or k141_668_162 or k141_843_33 or k141_894_110

61. Glycine betaine transport via ABC system (GLYBabc)
   ATP [cytosol] + Glycine betaine [extracellular space] + H2O [cytosol] => ADP [cytosol] + Glycine betaine [cytosol] + H+ [cytosol] + Phosphate [cytosol]
   Genes: k141_627_52 or k141_668_102 or k141_843_33 or (k141_668_184 and k141_712_130)

62. Gly-Cys ABC transporters (GLYCYSabc)
   ATP [cytosol] + Gly-Cys [extracellular space] + H2O [cytosol] => ADP [cytosol] + Gly-Cys [cytosol] + Phosphate [cytosol]
   Genes: k141_336_134

63. Dipeptide transport via ABC system gly-gln (GLYGLNtr)
   ATP [cytosol] + Gly-Gln [extracellular space] + H2O [cytosol] => ADP [cytosol] + Gly-Gln [cytosol] + H+ [cytosol] + Phosphate [cytosol]
   Genes: k141_336_134

64. Tripeptide transport (GLYGLYGLNtr)
   ATP [cytosol] + Glycine-glycine-glutamine tripeptide [extracellular space] + H2O [cytosol] => ADP [cytosol] + Glycine-glycine-glutamine tripeptide [cytosol] + H+ [cytosol] + Phosphate [cytosol]
   Genes: k141_336_134

65. Gly-Leu ABC transporters (GLYLEUtr)
   ATP [cytosol] + Gly-Leu [extracellular space] + H2O [cytosol] => ADP [cytosol] + Gly-Leu [cytosol] + Phosphate [cytosol]
   Genes: k141_336_134

66. Dipeptide transport via ABC system gly-met (GLYMETtr)
   ATP [cytosol] + Gly-Met [extracellular space] + H2O [cytosol] => ADP [cytosol] + Gly-Met [cytosol] + H+ [cytosol] + Phosphate [cytosol]
   Genes: k141_336_134

67. Gly-Phe ABC transporters (GLYPHEtr)
   ATP [cytosol] + Gly-Phe [extracellular space] + H2O [cytosol] => ADP [cytosol] + Gly-Phe [cytosol] + Phosphate [cytosol]
   Genes: k141_336_134

68. Gly-Try ABC transporters (GLYTYRabc)
   ATP [cytosol] + Gly-Tyr [extracellular space] + H2O [cytosol] => ADP [cytosol] + Gly-Tyr [cytosol] + Phosphate [cytosol]
   Genes: k141_336_134

69. Glycine transport via ABC system (GLYabcpp)
   ATP [cytosol] + Glycine [periplasm] + H2O [cytosol] => ADP [cytosol] + Glycine [cytosol] + H+ [cytosol] + Phosphate [cytosol]
   Genes: k141_369_9 or k141_843_31

70. Glutathione transport (GTHRDt2_1)
   ATP [cytosol] + Reduced glutathione [extracellular space] + H2O [cytosol] => ADP [cytosol] + Reduced glutathione [cytosol] + H+ [cytosol] + Phosphate [cytosol]
   Genes: k141_369_9

71. H2s transport (diffusion) (H2St1)
   Hydrogen sulfide [cytosol] <=> Hydrogen sulfide [extracellular space]
   Genes: none (spontaneous)

72. Bicarbonate transport via ABC (HCO3abc)
   ATP [cytosol] + H2O [cytosol] + Bicarbonate [extracellular space] => ADP [cytosol] + H+ [cytosol] + Bicarbonate [cytosol] + Phosphate [cytosol]
   Genes: k141_388_100

73. Heme transport via ABC system (HEMEti), EC 3.6.3.41
   ATP [cytosol] + H2O [cytosol] + Protoheme [extracellular space] => ADP [cytosol] + H+ [cytosol] + Protoheme [cytosol] + Phosphate [cytosol]
   Genes: k141_176_37

74. L-histidine transport via ABC system (HISabc), EC 3.6.3.21
   ATP [cytosol] + H2O [cytosol] + L-Histidine [extracellular space] => ADP [cytosol] + H+ [cytosol] + L-Histidine [cytosol] + Phosphate [cytosol]
   Genes: k141_350_77 or k141_668_102 or k141_843_33 or k141_894_110

75. Hydroxymethl pyrimidine phosphate ABC transport (HMPPtr)
   4-Amino-5-hydroxymethyl-2-methylpyrimidine [extracellular space] + ATP [cytosol] + H2O [cytosol] => 4-Amino-5-hydroxymethyl-2-methylpyrimidine [cytosol] + ADP [cytosol] + H+ [cytosol] + Phosphate [cytosol]
   Genes: k141_388_152 or k141_726_79

76. Na+/succinate symporter (HMR_9610)
   Sodium [extracellular space] + Succinate [extracellular space] => Sodium [cytosol] + Succinate [cytosol]
   Genes: k141_1194_39

77. L-isoleucine transport via ABC system (ILEabc)
   ATP [cytosol] + H2O [cytosol] + L-Isoleucine [extracellular space] => ADP [cytosol] + H+ [cytosol] + L-Isoleucine [cytosol] + Phosphate [cytosol]
   Genes: k141_350_77 or k141_668_102 or k141_843_31 or k141_894_110

78. Inositol transport in via ABC transport (INSTabc)
   ATP [cytosol] + H2O [cytosol] + Myo-Inositol [extracellular space] => ADP [cytosol] + H+ [cytosol] + Myo-Inositol [cytosol] + Phosphate [cytosol]
   Genes: k141_627_52

79. Inositol transport in via proton symport (INSTt2)
   H+ [extracellular space] + Myo-Inositol [extracellular space] => H+ [cytosol] + Myo-Inositol [cytosol]
   Genes: k141_336_148

80. Lactose transport via ABC system (import) (LCTSabc)
   ATP [cytosol] + H2O [cytosol] + Lactose [extracellular space] => ADP [cytosol] + H+ [cytosol] + Lactose [cytosol] + Phosphate [cytosol]
   Genes: k141_628_146

81. Cysteate transport via ABC system (LCYSTabc)
   L-Cysteate [extracellular space] + ATP [cytosol] + H2O [cytosol] => L-Cysteate [cytosol] + ADP [cytosol] + H+ [cytosol] + Phosphate [cytosol]
   Genes: k141_628_124

82. L-leucine transport via ABC system (LEUabc)
   ATP [cytosol] + H2O [cytosol] + L-Leucine [extracellular space] => ADP [cytosol] + H+ [cytosol] + L-Leucine [cytosol] + Phosphate [cytosol]
   Genes: k141_350_77 or k141_668_102 or k141_843_31 or k141_894_110

83. L leucine reversible transport via proton symport (LEUt2r)
   H+ [extracellular space] + L-Leucine [extracellular space] => H+ [cytosol] + L-Leucine [cytosol]
   Genes: k141_534_100

84. Laminoribiose transport via ABC-transporter (LMN2abc)
   ATP [cytosol] + H2O [cytosol] + Laminaribiose [extracellular space] => ADP [cytosol] + H+ [cytosol] + Laminaribiose [cytosol] + Phosphate [cytosol]

85. Tripeptide transport (LYSGLUGLYtr)
   ATP [cytosol] + H2O [cytosol] + Lysine-glutamine-glycine tripeptide [extracellular space] => ADP [cytosol] + H+ [cytosol] + Lysine-glutamine-glycine tripeptide [cytosol] + Phosphate [cytosol]
   Genes: k141_336_134

86. Maltose transport via ABC system (MALTabc), EC 3.6.3.19
   ATP [cytosol] + H2O [cytosol] + Maltose [extracellular space] => ADP [cytosol] + H+ [cytosol] + Maltose [cytosol] + Phosphate [cytosol]
   Genes: k141_628_120

87. D-Malate transport (transport mechanism unknown - evidence from biolog data) (MAL_D_Et)
   D-Malate [extracellular space] <=> D-Malate [cytosol]

88. Malate HNa lactate antiporter (MALt10)
   2 H+ [extracellular space] + L-Lactate [cytosol] + L-Malate [extracellular space] + Sodium [cytosol] => 2 H+ [cytosol] + L-Lactate [extracellular space] + L-Malate [cytosol] + Sodium [extracellular space]
   Genes: k141_388_26

89. L malate reversible transport via proton symport (MALt2r)
   H+ [extracellular space] + L-Malate [extracellular space] => H+ [cytosol] + L-Malate [cytosol]
   Genes: k141_462_51

90. Namalate symporter (MALt4)
   L-Malate [extracellular space] + Sodium [extracellular space] => L-Malate [cytosol] + Sodium [cytosol]
   Genes: k141_1194_39

91. Mannotetraose transport via ABC transporter (MANTTRabc)
   ATP [cytosol] + H2O [cytosol] + Mannotetraose [extracellular space] => ADP [cytosol] + H+ [cytosol] + Mannotetraose [cytosol] + Phosphate [cytosol]

92. L-Methionine S-oxide transport via ABC system (METSOX1abc)
   ATP [cytosol] + H2O [cytosol] + L-Methionine Sulfoxide [extracellular space] => ADP [cytosol] + H+ [cytosol] + L-Methionine Sulfoxide [cytosol] + Phosphate [cytosol]
   Genes: k141_628_119

93. L-Methionine R-oxide transport via ABC system (METSOX2abc)
   ATP [cytosol] + H2O [cytosol] + L-methionine-R-sulfoxide [extracellular space] => ADP [cytosol] + H+ [cytosol] + L-methionine-R-sulfoxide [cytosol] + Phosphate [cytosol]
   Genes: k141_628_119

94. L methionine R oxide transport via ABC system (METSRabc)
   ATP [cytosol] + H2O [cytosol] + L methionine R oxide [extracellular space] => ADP [cytosol] + H+ [cytosol] + L methionine R oxide [cytosol] + Phosphate [cytosol]
   Genes: k141_369_9 or (k141_628_120 and k141_772_29)

95. L methionine S oxide transport via ABC system (METSabc)
   ATP [cytosol] + H2O [cytosol] + L Methionine S oxide [extracellular space] => ADP [cytosol] + H+ [cytosol] + L Methionine S oxide [cytosol] + Phosphate [cytosol]
   Genes: k141_369_9 or (k141_628_120 and k141_772_29)

96. L-methionine transport via ABC system (METabc)
   ATP [cytosol] + H2O [cytosol] + L-Methionine [extracellular space] => ADP [cytosol] + H+ [cytosol] + L-Methionine [cytosol] + Phosphate [cytosol]
   Genes: k141_350_77 or k141_369_9 or k141_628_109 or k141_668_102 or k141_712_130 or k141_894_110 or (k141_628_109 and k141_628_119) or (k141_628_120 and k141_772_29)

97. Na+/fumarate symporter (MFUMt8)
   Fumarate [extracellular space] + Sodium [extracellular space] => Fumarate [cytosol] + Sodium [cytosol]
   Genes: k141_1194_39

98. Methanesulfonate transport via ABC system (MSO3abc)
   ATP [cytosol] + H2O [cytosol] + Methanesulfonate [extracellular space] => ADP [cytosol] + H+ [cytosol] + Methanesulfonate [cytosol] + Phosphate [cytosol]
   Genes: k141_628_124

99. NADH: quinone oxidoreductas, NQR-type (NADHNQR)
   4 H+ [cytosol] + Sodium [cytosol] + Nicotinamide adenine dinucleotide - reduced [cytosol] + Ubiquinone-8 [cytosol] => 3 H+ [periplasm] + Sodium [periplasm] + Nicotinamide adenine dinucleotide [cytosol] + Ubiquinol-8 [cytosol]
   Genes: k141_573_20 and k141_573_21 and k141_573_22 and k141_573_24

100. Potassium/sodium symport system (periplasm) (NAKt2pp)
   Potassium [periplasm] + Sodium [periplasm] => Potassium [cytosol] + Sodium [cytosol]
   Genes: k141_627_32

101. NAKtr
   Potassium [cytosol] + Sodium [extracellular space] => Potassium [extracellular space] + Sodium [cytosol]
   Genes: k141_355_7

102. Potassium ABC transporter (Kabc), EC 3.6.3.10, 3.6.3.12
   ATP [cytosol] + H2O [cytosol] + Potassium [extracellular space] => ADP [cytosol] + H+ [cytosol] + Potassium [cytosol] + Phosphate [cytosol]
   Genes: k141_70_24 or k141_70_25 or k141_726_3 or (k141_70_24 and k141_70_25) or (k141_70_23 and k141_70_24 and k141_70_25)

103. Sodium proton antiporter (H:NA is 2) (NAt3_2)
   2 H+ [extracellular space] + Sodium [cytosol] => 2 H+ [cytosol] + Sodium [extracellular space]
   Genes: k141_336_15 or k141_350_79 or (k141_1140_1 and k141_336_15) or (k141_350_79 and k141_388_26)

104. Ammonia ireversible transport (periplasm) (NH4tpp_1)
   H+ [periplasm] + Ammonium [periplasm] => H+ [cytosol] + Ammonium [cytosol]
   Genes: k141_668_225

105. Nickel transport via ABC system (NIabc), EC 3.6.3.24
   ATP [cytosol] + H2O [cytosol] + Nickel [extracellular space] => ADP [cytosol] + H+ [cytosol] + Nickel [cytosol] + Phosphate [cytosol]
   Genes: k141_369_9

106. Octadecenoate transport via proton symport (OCDCEAt2pp)
   H+ [periplasm] + Octadecenoate (n-C18:1) [periplasm] => H+ [cytosol] + Octadecenoate (n-C18:1) [cytosol]

107. PIMEtr
   Pimelate [extracellular space] => Pimelate [cytosol]

108. Phosphate transport via ABC system (PIabc), EC 3.6.3.27
   ATP [cytosol] + H2O [cytosol] + Phosphate [extracellular space] => ADP [cytosol] + H+ [cytosol] + 2 Phosphate [cytosol]
   Genes: k141_628_89 or k141_772_100 or k141_772_98 or k141_772_99 or (k141_772_100 and k141_772_98) or (k141_772_98 and k141_772_99) or (k141_772_100 and k141_772_101 and k141_772_98) or (k141_772_100 and k141_772_98 and k141_772_99) or (k141_772_101 and k141_772_98 and k141_772_99) or (k141_772_100 and k141_772_101 and k141_772_98 and k141_772_99)

109. Phosphate transport in/out via three Na+ symporter (PIt7)
   3 Sodium [extracellular space] + Phosphate [extracellular space] => 3 Sodium [cytosol] + Phosphate [cytosol]
   Genes: k141_1147_154

110. Inorganic diphosphatase (sodium translocation) (PPANA)
   H2O [cytosol] + Sodium [cytosol] + Diphosphate [cytosol] => H+ [cytosol] + Sodium [extracellular space] + 2 Phosphate [cytosol]
   Genes: k141_676_36

111. Propanoyl phosphate transport (transport mechanism unknown - evidence from biolog data) (PPAP_Et)
   Propanoyl phosphate [extracellular space] <=> Propanoyl phosphate [cytosol]

112. Diphosphate transport in via ABC system (PPIabc)
   ATP [cytosol] + H2O [cytosol] + Diphosphate [extracellular space] => ADP [cytosol] + H+ [cytosol] + Phosphate [cytosol] + Diphosphate [cytosol]
   Genes: k141_772_100 and k141_772_101 and k141_772_98

113. Diphosphate transporter, (PPItex)
   H+ [extracellular space] + Diphosphate [extracellular space] => H+ [cytosol] + Diphosphate [cytosol]
   Genes: k141_628_89

114. L-proline transport via ABC system (PROabc)
   ATP [cytosol] + H2O [cytosol] + L-Proline [extracellular space] => ADP [cytosol] + H+ [cytosol] + Phosphate [cytosol] + L-Proline [cytosol]
   Genes: k141_350_77 or k141_668_102 or k141_843_33 or k141_894_110

115. Putrescine transport via ABC system (PTRCabc), EC 3.6.3.31
   ATP [cytosol] + H2O [cytosol] + Putrescine [extracellular space] => ADP [cytosol] + H+ [cytosol] + Phosphate [cytosol] + Putrescine [cytosol]
   Genes: k141_628_121 or (k141_628_120 and k141_628_121) or (k141_628_118 and k141_628_119 and k141_628_121) or (k141_628_119 and k141_628_120 and k141_628_121) or (k141_628_118 and k141_628_119 and k141_628_120 and k141_628_121)

116. Raffinose transport in via proton symport (RAFFINt2)
   H+ [extracellular space] + Raffinose [extracellular space] => H+ [cytosol] + Raffinose [cytosol]

117. Riboflavin transport in via proton symport (RIBFLVt2)
   H+ [extracellular space] + Riboflavin C17H20N4O6 [extracellular space] => H+ [cytosol] + Riboflavin C17H20N4O6 [cytosol]
   Genes: k141_462_55 and k141_628_124

118. SALCt
   Salicylate [extracellular space] <=> Salicylate [cytosol]

119. Tripeptide transport (SERGLUGLNtr)
   ATP [cytosol] + H2O [cytosol] + Serine-glutamine-glycine tripeptide [extracellular space] => ADP [cytosol] + H+ [cytosol] + Phosphate [cytosol] + Serine-glutamine-glycine tripeptide [cytosol]
   Genes: k141_336_134

120. L-serine transport via ABC system (periplasm) (SERabcpp)
   ATP [cytosol] + H2O [cytosol] + L-Serine [periplasm] => ADP [cytosol] + H+ [cytosol] + Phosphate [cytosol] + L-Serine [cytosol]
   Genes: k141_843_31

121. Siderophore Mediated Iron Acquisition: Staphyloferrin A transport via ABC (SMIA1abc)
   ATP [cytosol] + H2O [cytosol] + Iron bound extracellular staphyloferrin B [extracellular space] => ADP [cytosol] + Fe2+ [cytosol] + H+ [cytosol] + Phosphate [cytosol] + Staphyloferrin B [cytosol]
   Genes: k141_1001_61

122. STFRNBt
   Staphyloferrin B [cytosol] => Staphyloferrin B [extracellular space]

123. Siderophore Mediated Iron Acquisition: Staphyloferrin B transport via ABC (SMIA2abc)
   ATP [cytosol] + H2O [cytosol] + Iron bound extracellular staphyloferrin A [extracellular space] => ADP [cytosol] + Fe2+ [cytosol] + H+ [cytosol] + Phosphate [cytosol] + Staphyloferrin A [cytosol]
   Genes: k141_1001_61 and k141_176_37

124. Siderophore Mediated Iron Acquisition: Staphyloferrin A export (SMIA1Eabc)
   ATP [cytosol] + H2O [cytosol] + Staphyloferrin A [cytosol] => ADP [cytosol] + H+ [cytosol] + Phosphate [cytosol] + Staphyloferrin A [extracellular space]
   Genes: k141_1001_61

125. Sulfate transport in via proton symport (SO4t2)
   H+ [extracellular space] + Sulfate [extracellular space] => H+ [cytosol] + Sulfate [cytosol]
   Genes: k141_752_44

126. Spermidine transport via ABC system (SPMDabc), EC 3.6.3.31
   ATP [cytosol] + H2O [cytosol] + Spermidine [extracellular space] => ADP [cytosol] + H+ [cytosol] + Phosphate [cytosol] + Spermidine [cytosol]
   Genes: k141_628_119 or k141_628_121 or (k141_628_120 and k141_628_121) or (k141_628_118 and k141_628_119 and k141_628_121) or (k141_628_119 and k141_628_120 and k141_628_121) or (k141_628_118 and k141_628_119 and k141_628_120 and k141_628_121)

127. Sulfate transport via ABC system (SULabc), EC 3.6.3.25
   ATP [cytosol] + H2O [cytosol] + Sulfate [extracellular space] => ADP [cytosol] + H+ [cytosol] + Phosphate [cytosol] + Sulfate [cytosol]
   Genes: k141_752_44 or k141_843_33

128. Sulfur diffusion (St)
   Sulfur [extracellular space] <=> Sulfur [cytosol]
   Genes: none (spontaneous)

129. D-tartrate transport (transport mechanism unknown - evidence from biolog data) (TARTR_D_Et)
   D-tartrate [extracellular space] <=> D-tartrate [cytosol]

130. Taurine transport via ABC system (TAURabc), EC 3.6.3.36
   ATP [cytosol] + H2O [cytosol] + Taurine [extracellular space] => ADP [cytosol] + H+ [cytosol] + Phosphate [cytosol] + Taurine [cytosol]
   Genes: k141_628_124

131. Thiamine transport via ABC system (THMabc)
   ATP [cytosol] + H2O [cytosol] + Thiamin [extracellular space] => ADP [cytosol] + H+ [cytosol] + Phosphate [cytosol] + Thiamin [cytosol]
   Genes: k141_388_152 or k141_726_79

132. L threonine reversible transport via proton symport (THRt2r)
   H+ [extracellular space] + L-Threonine [extracellular space] => H+ [cytosol] + L-Threonine [cytosol]
   Genes: k141_668_276

133. L-valine transport via ABC system (VALabc)
   ATP [cytosol] + H2O [cytosol] + L-Valine [extracellular space] => ADP [cytosol] + H+ [cytosol] + Phosphate [cytosol] + L-Valine [cytosol]
   Genes: k141_350_77 or k141_668_102 or k141_843_31 or k141_894_110

134. L valine reversible transport via proton symport (VALt2r)
   H+ [extracellular space] + L-Valine [extracellular space] => H+ [cytosol] + L-Valine [cytosol]
   Genes: k141_534_100

135. Xylotriose ABC transport (XYL3abc)
   ATP [cytosol] + H2O [cytosol] + Xylotriose [extracellular space] => ADP [cytosol] + H+ [cytosol] + Phosphate [cytosol] + Xylotriose [cytosol]
   Genes: k141_628_146 and k141_726_79

136. Oligo-xylan ABC transport (XYLANabc)
   ATP [cytosol] + H2O [cytosol] + Xylan (4 backbone units, 1 glcur side chain) [extracellular space] => ADP [cytosol] + H+ [cytosol] + Phosphate [cytosol] + Xylan (4 backbone units, 1 glcur side chain) [cytosol]
   Genes: k141_628_146 and k141_726_79

137. Xylobiose ABC transport (XYLBabc)
   ATP [cytosol] + H2O [cytosol] + Xylobiose [extracellular space] => ADP [cytosol] + H+ [cytosol] + Phosphate [cytosol] + Xylobiose [cytosol]
   Genes: k141_628_146 and k141_726_79

138. D-xylose transport via ABC system (XYLabc)
   ATP [cytosol] + H2O [cytosol] + D-Xylose [extracellular space] => ADP [cytosol] + H+ [cytosol] + Phosphate [cytosol] + D-Xylose [cytosol]
   Genes: k141_668_184 or (k141_628_146 and k141_726_79)

139. D-xylose transport in via proton symport (XYLt2)
   H+ [extracellular space] + D-Xylose [extracellular space] => H+ [cytosol] + D-Xylose [cytosol]
   Genes: k141_336_148 or k141_628_23

140. Zinc transport via ABC system (ZNabc), EC 3.6.3.5
   ATP [cytosol] + H2O [cytosol] + Zinc [extracellular space] => ADP [cytosol] + H+ [cytosol] + Phosphate [cytosol] + Zinc [cytosol]
   Genes: k141_1085_82 or k141_1085_83 or k141_1194_108 or (k141_1085_83 and k141_534_67)

141. Facilitated diffusion (r0963)
   Folate [extracellular space] => Folate [cytosol]
   Genes: k141_462_55 and k141_628_124

142. Acetoin transport via ABC system (ACTNabc)
   R Acetoin [extracellular space] + ATP [cytosol] + H2O [cytosol] => R Acetoin [cytosol] + ADP [cytosol] + H+ [cytosol] + Phosphate [cytosol]
   Genes: k141_772_29 or (k141_462_55 and k141_668_162)

143. Acetoin efflux  via ABC system (ACTNabc1)
   R Acetoin [cytosol] + ATP [cytosol] + H2O [cytosol] => R Acetoin [extracellular space] + ADP [cytosol] + H+ [cytosol] + Phosphate [cytosol]
   Genes: k141_462_55 and k141_668_162

144. Cobalt (Co+2) transport via diffusion (extracellular to cytoplasm) (COBALTt5)
   Co2+ [cytosol] <=> Co2+ [extracellular space]
   Genes: k141_1085_71 or k141_350_195

145. Cobalt transport via ABC system (COabc)
   ATP [cytosol] + Co2+ [extracellular space] + H2O [cytosol] => ADP [cytosol] + Co2+ [cytosol] + H+ [cytosol] + Phosphate [cytosol]
   Genes: k141_409_20 or k141_755_54

146. Copper transport via ABC system (Cuabc), EC 3.6.3.4
   ATP [cytosol] + Copper [extracellular space] + H2O [cytosol] => ADP [cytosol] + Copper [cytosol] + H+ [cytosol] + Phosphate [cytosol]
   Genes: k141_534_91

147. Copper export via ATPase (Cut1), EC 3.6.3.4
   ATP [cytosol] + Copper [cytosol] + H2O [cytosol] => ADP [cytosol] + Copper [extracellular space] + H+ [cytosol] + Phosphate [cytosol]
   Genes: k141_534_91

148. D-methionine transport via ABC system (METDabc)
   ATP [cytosol] + H2O [cytosol] + D-Methionine [extracellular space] => ADP [cytosol] + H+ [cytosol] + D-Methionine [cytosol] + Phosphate [cytosol]
   Genes: k141_350_77 or k141_369_9 or k141_628_109 or k141_628_119 or k141_712_130 or (k141_628_120 and k141_772_29)

149. Methionine antiporter (METte)
   H+ [extracellular space] + D-Methionine [cytosol] => H+ [cytosol] + D-Methionine [extracellular space]
   Genes: k141_668_270

150. Magnesium transport via ABC system (MG2abc), EC 3.6.3.2
   ATP [cytosol] + H2O [cytosol] + Magnesium [extracellular space] => ADP [cytosol] + H+ [cytosol] + Magnesium [cytosol] + Phosphate [cytosol]
   Genes: k141_350_195

151. Magnesium transport in/out via permease (no H+) (MGt5)
   Magnesium [cytosol] <=> Magnesium [extracellular space]
   Genes: k141_1085_71 or k141_350_195 or k141_388_65 or k141_534_5

152. Manganese transport via ABC system (MNabc), EC 3.6.3.35
   ATP [cytosol] + H2O [cytosol] + Manganese [extracellular space] => ADP [cytosol] + H+ [cytosol] + Manganese [cytosol] + Phosphate [cytosol]
   Genes: k141_1085_83 or k141_388_152 or (k141_1085_83 and k141_534_67)

153. Mn2t
   2 H+ [extracellular space] + Manganese [cytosol] => 2 H+ [cytosol] + Manganese [extracellular space]
   Genes: k141_573_46

154. Manganese transport in via proton symport (MNt2)
   H+ [extracellular space] + Manganese [extracellular space] => H+ [cytosol] + Manganese [cytosol]
   Genes: k141_573_46

155. Molybdate transport via ABC system (MOBDabc), EC 3.6.3.29
   ATP [cytosol] + H2O [cytosol] + Molybdate [extracellular space] => ADP [cytosol] + H+ [cytosol] + Molybdate [cytosol] + Phosphate [cytosol]
   Genes: k141_388_20 or k141_628_120 or k141_755_54

156. T06232b (MOBDabc_rev), EC 3.6.3.29
   ATP [cytosol] + H2O [cytosol] + Molybdate [cytosol] => ADP [cytosol] + H+ [cytosol] + Molybdate [extracellular space] + Phosphate [cytosol]
   Genes: k141_755_54

157. D-ribose transport via ABC system (RIBabc), EC 3.6.3.17
   ATP [cytosol] + H2O [cytosol] + D-Ribose [extracellular space] => ADP [cytosol] + H+ [cytosol] + Phosphate [cytosol] + D-Ribose [cytosol]
   Genes: k141_668_184 or k141_676_41

158. D ribose transport out via ABC system (RIBabc1)
   ATP [cytosol] + H2O [cytosol] + D-Ribose [cytosol] => ADP [cytosol] + H+ [cytosol] + Phosphate [cytosol] + D-Ribose [extracellular space]
   Genes: k141_676_41